A KEGG organism pathway
Organism: Escherichia coli LY180 (Prokaryotes > Bacteria > Enterobacteria > Escherichia)
Genes are placed on KEGG's reference pathway by orthology. The organism may not use every step.

## Genes
  LY180_09585: DNA polymerase III subunit theta [K02345; EC 2.7.7.7]
  LY180_01050: DNA polymerase III subunit epsilon [K02342; EC 2.7.7.7]
  dnaE (LY180_00890): DNA polymerase III subunit alpha [K02337; EC 2.7.7.7]
  LY180_02690: DNA polymerase III subunits gamma and tau [K02343; EC 2.7.7.7]
  LY180_05700: DNA polymerase III subunit delta' [K02341; EC 2.7.7.7]
  holA (LY180_03455): DNA polymerase III subunit delta [K02340; EC 2.7.7.7]
  LY180_22940: DNA polymerase III subunit psi [K02344; EC 2.7.7.7]
  LY180_22360: DNA polymerase III subunit chi [K02339; EC 2.7.7.7]
  LY180_19175: DNA polymerase III subunit beta [K02338; EC 2.7.7.7]
  LY180_21285: DNA helicase [K02314; EC 5.6.2.3]
  dnaG (LY180_15825): DNA primase [K02316; EC 2.7.7.101]
  LY180_21320: single-stranded DNA-binding protein [K03111]
  LY180_01045: ribonuclease H [K03469; EC 3.1.26.4]
  rnhB (LY180_00885): ribonuclease HII [K03470; EC 3.1.26.4]
  LY180_20020: DNA polymerase I [K02335; EC 2.7.7.7]
  ligA (LY180_12410): NAD-dependent DNA ligase LigA [K01972; EC 6.5.1.2]
  ligB (LY180_18780): NAD-dependent DNA ligase LigB [K01972; EC 6.5.1.2]

Name of this pathway: DNA replication - Escherichia coli LY180
KEGG pathway ecol03030
Class: Genetic Information Processing > Replication and repair

A complex network of interacting proteins and enzymes is required for DNA replication. Generally, DNA replication follows a multistep enzymatic pathway. At the DNA replication fork, a DNA helicase (DnaB or MCM complex) precedes the DNA synthetic machinery and unwinds the duplex parental DNA in cooperation with the SSB or RPA. On the leading strand, replication occurs continuously in a 5 to 3 direction, whereas on the lagging strand, DNA replication occurs discontinuously by synthesis and joining of short Okazaki fragments. In prokaryotes, the leading strand replication apparatus consists of a DNA polymerase (pol III core), a sliding clamp (beta), and a clamp loader (gamma delta complex). The DNA primase (DnaG) is needed to form RNA primers. Normally, during replication of the lagging-strand DNA template, an RNA primer is removed either by an RNase H or by the 5 to 3 exonuclease activity of DNA pol I, and the DNA ligase joins the Okazaki fragments. In eukaryotes, three DNA polymerases (alpha, delta, and epsilon) have been identified. DNA primase forms a permanent complex with DNA polymerase alpha. PCNA and RFC function as a clamp and a clamp loader. FEN 1 and RNase H1 remove the RNA from the Okazaki fragments and DNA ligase I joins the DNA.
